MetaCyc:GDP-alpha-D-glucose biosynthesis in an organism or community that the file does not name
Subsystem of Model Exported from COBRA Toolbox (emilpaulitz/PCM), a genome-scale metabolic model of an organism or community that the file does not name. It holds 4 reactions and 1 gene.

- beta-D-glucose 6-phosphate -> Glucose 1-phosphate in the chloroplast. Phosphoglucomutase (EC 5.4.2.2), encoded by ATTsu_0_5G50800. KEGG R08639.
- Glucose 1-phosphate -> beta-D-glucose 6-phosphate in the chloroplast. Phosphoglucomutase (reversible) (EC 5.4.2.2), encoded by ATTsu_0_5G50800. KEGG R08639.
- 2 H+, proton + Glucose 1-phosphate -> D-Glucose 6-phosphate in the chloroplast. alpha-D-glucose 1,6-phosphomutase (EC 5.4.2.2), encoded by ATTsu_0_5G50800.
- D-Glucose 6-phosphate -> 2 H+, proton + Glucose 1-phosphate in the chloroplast. alpha-D-glucose 1,6-phosphomutase (reversible) (EC 5.4.2.2), encoded by ATTsu_0_5G50800.